Pathway: Inositol phosphate metabolism - Psychrobacter sp. G
KEGG pathway pso00562
Organism: Psychrobacter sp. G (Prokaryotes > Bacteria > other Gammaproteobacteria > Psychrobacter)
Derived from the reference map by orthology, which does not show that the pathway is active here.
Class: Metabolism > Carbohydrate metabolism

Reactions:
  1D-myo-Inositol 3-phosphate => myo-Inositol. 1D-myo-Inositol 3-phosphate + H2O <=> myo-Inositol + Orthophosphate (R01187, EC 3.1.3.25). Catalysed by myo-inositol-1(or 4)-monophosphatase: PSYCG_01455.
  Inositol 1-phosphate => myo-Inositol. Inositol 1-phosphate + H2O <=> myo-Inositol + Orthophosphate (R01185, EC 3.1.3.25). Catalysed by myo-inositol-1(or 4)-monophosphatase: PSYCG_01455.
  3-Oxopropanoate => Acetyl-CoA. 3-Oxopropanoate + CoA + NAD+ <=> Acetyl-CoA + CO2 + NADH + H+ (R00705, EC 1.2.1.18, 1.2.1.27). Catalysed by malonate-semialdehyde dehydrogenase (acetylating) / methylmalonate-semialdehyde dehydrogenase: PSYCG_07945.
  3-Oxopropanoate => Acetyl-CoA. 3-Oxopropanoate + CoA + NADP+ <=> Acetyl-CoA + CO2 + NADPH + H+ (R00706, EC 1.2.1.18). Catalysed by malonate-semialdehyde dehydrogenase (acetylating) / methylmalonate-semialdehyde dehydrogenase: PSYCG_07945.
  Glycerone phosphate => D-Glyceraldehyde 3-phosphate. D-Glyceraldehyde 3-phosphate <=> Glycerone phosphate (R01015, EC 5.3.1.1). Catalysed by triosephosphate isomerase (TIM): PSYCG_00535.
  myo-Inositol 4-phosphate => myo-Inositol. myo-Inositol 4-phosphate + H2O <=> myo-Inositol + Orthophosphate (R01186, EC 3.1.3.25). Catalysed by myo-inositol-1(or 4)-monophosphatase: PSYCG_01455.
